One subsystem of 964.22 (emmamglass/ProbioticsAndWomensHealth), a genome-scale metabolic model of Herbaspirillum seropedicae: 26 reactions and 37 genes.
The model file names no subsystems; reactions are grouped by the subsystem or pathway that their identifiers have in BiGG, VMH, KEGG or MetaCyc, so a group may be only a fragment of its pathway.
Gene identifiers with a prefix, such as hse:Hsero_0091, appear to be sequence matches in KEGG and can belong to other species.

1. Homoserine O-Succinyltransferase, EC 2.3.1.46
   Succinyl-CoA + L-Homoserine => O-Succinyl-L-homoserine + CoA  (cytosol)
   Genes: hse:Hsero_0091 or teq:TEQUI_0452 or hse:Hsero_1069

2. Acetyl-CoA:L-homoserine O-acetyltransferase, EC 2.3.1.31
   Acetyl-CoA + L-Homoserine => O-Acetyl-L-homoserine + CoA  (cytosol)
   Genes: hse:Hsero_0091 or teq:TEQUI_0452 or hse:Hsero_1069

3. O-Acetyl-L-Homoserine:Hydrogen Sulfide S-(3-Amino-3-Carboxypropyl)Transferase, EC 2.5.1.49, 4.2.99.10
   H2S + O-Acetyl-L-homoserine => Acetate + Homocysteine  (cytosol)
   Genes: mgy:MGMSRv2__0393 or hse:Hsero_3669 or hse:Hsero_3285

4. O3-Acetyl-L-serine acetate-lyase (adding hydrogen sulfide), EC 2.5.1.47, 2.5.1.48
   H2S2O3 + O-Acetyl-L-serine <=> S-sulfocysteine + Acetate + H+  (cytosol)
   Genes: hse:Hsero_0982

5. ADENOSYLHOMOCYSTEINASE-RXN, EC 3.3.1.1
   S-Adenosyl-homocysteine + H2O <=> Homocysteine + Adenosine  (cytosol)
   Genes: hsz:ACP92_21415

6. 5-Methyltetrahydropteroyltriglutamate---Homocysteine S-Methyltransferase, EC 2.1.1.14
   5-Methyltetrahydropteroyltri-L-glutamate + Homocysteine => Tetrahydropteroyltri-L-glutamate + L-Methionine  (cytosol)
   Genes: hse:Hsero_0560

7. 5-Methyltetrahydrofolate:L-homocysteine S-methyltransferase, EC 2.1.1.13
   5-Methyltetrahydrofolate + Homocysteine <=> L-Methionine + Tetrahydrofolate  (cytosol)
   Genes: daa:AKL17_2636 or hse:Hsero_4349

8. Methionine Adenosyltransferase, EC 2.5.1.6
   H2O + ATP + L-Methionine => Phosphate + PPi + S-Adenosyl-L-methionine + H+  (cytosol)
   Genes: hse:Hsero_4290

9. DNA (cytosine-5-)-methyltransferase, EC 2.1.1.37
   DNA cytosine + S-Adenosyl-L-methionine <=> DNA 5-methylcytosine + S-Adenosyl-homocysteine + H+  (cytosol)
   Genes: sgq:SGLAD_v1c04160 or btei:WS51_18145 or dit:C3V38_08255 or gle:CJD39_08640 or plh:VT85_23895

10. S-Adenosyl-L-homocysteine homocysteinylribohydrolase, EC 3.2.2.9
   H2O + S-Adenosyl-homocysteine <=> S-Ribosylhomocysteine + Adenine  (cytosol)
   Genes: hse:Hsero_4350

11. S-Methyl-5'-Thioadenosine:Phosphate S-Methyl-5-Thio-Alpha-D-Ribosyl-Transferase, EC 2.4.2.28
   methylthioribose-1-phosphate + Adenine => Phosphate + 5-Methylthioadenosine  (cytosol)
   Genes: thep:DYI95_005460 or thef:E1B22_09150

12. Putrescine Aminopropyltransferase, EC 2.5.1.16
   S-Adenosylmethioninamine + Putrescine <=> 5-Methylthioadenosine + Spermidine + H+  (cytosol)
   Genes: jlv:G3257_02985 or buo:BRPE64_DCDS04380

13. S-Adenosylmethioninamine:Spermidine 3-Aminopropyltransferase, EC 2.5.1.16, 2.5.1.22
   Spermine + H+ + 5-Methylthioadenosine <=> Spermidine + S-Adenosylmethioninamine  (cytosol)
   Genes: jlv:G3257_02985 or buo:BRPE64_DCDS04380

14. 5'-methylthioadenosine nucleosidase, EC 3.2.2.16, 3.2.2.9
   H2O + 5-Methylthioadenosine <=> 5-Methylthio-D-ribose + Adenine  (cytosol)
   Genes: hse:Hsero_4350

15. L-Methionine methanethiol-lyase (deaminating), EC 4.4.1.11
   H2O + L-Methionine => MTTL + NH3 + 2-Oxobutyrate  (cytosol)
   Genes: cbi:CLJ_B0032

16. 2-keto-4-methylthiobutyrate transamination, EC 2.6.1.5, 2.6.1.57
   L-Glutamate + 4-methylthio 2-oxobutyrate <=> 2-Oxoglutarate + L-Methionine  (cytosol)
   Genes: hse:Hsero_3157 or hse:Hsero_4404

17. L-Cysteate:2-oxoglutarate aminotransferase, EC 2.6.1.1
   L-Cysteate + 2-Oxoglutarate <=> L-Glutamate + 3-Sulfopyruvate  (cytosol)
   Genes: mtp:Mthe_0542

18. 3-Sulfino-L-Alanine:2-Oxoglutarate Aminotransferase, EC 2.6.1.1
   3-Sulfinoalanine + 2-Oxoglutarate <=> 3-Sulfinopyruvate + L-Glutamate  (cytosol)
   Genes: mtp:Mthe_0542

19. CGT, EC 2.6.1.1, 2.6.1.3
   L-Glutamate + Mercaptopyruvate <=> 2-Oxoglutarate + L-Cysteine  (cytosol)
   Genes: mtp:Mthe_0542

20. L-Cysteine Hydrogen-Sulfide-Lyase (Deaminating; Pyruvate-Forming), EC 4.1.99.1, 4.4.1.1, 4.4.1.28
   L-Cysteine + H2O => NH3 + Pyruvate + H+ + H2S  (cytosol)
   Genes: hse:Hsero_2990

21. L-Cystine L-Cysteine-Lyase (Deaminating), EC 4.4.1.1, 4.4.1.8
   L-Cystine + H2O <=> Thiocysteine + NH3 + Pyruvate  (cytosol)
   Genes: hse:Hsero_2990

22. 3-Mercaptopyruvate:cyanide sulfurtransferase, EC 2.8.1.2
   Mercaptopyruvate + Sulfite <=> Pyruvate + H2S2O3  (cytosol)
   Genes: bra:BRADO1848 or hse:Hsero_3836

23. Cysteine Synthase, EC 2.5.1.47, 2.5.1.65
   H2S + O-Acetyl-L-serine => Acetate + L-Cysteine  (cytosol)
   Genes: salo:EF888_15515 or pfla:Pflav_073950

24. (R)-2-hydroxyacid:NAD+ oxidoreductase, EC 1.1.1.272, 1.1.1.337
   (2R)-3-Sulfolactate + NAD <=> 3-Sulfopyruvate + NADH + H+  (cytosol)
   Genes: hse:Hsero_2976

25. Serine Acetyltransferase, EC 2.3.1.30
   Acetyl-CoA + L-Serine <=> O-Acetyl-L-serine + CoA  (cytosol)
   Genes: hse:Hsero_2335 or hse:Hsero_1864 or hse:Hsero_1580 or hse:Hsero_2009 or vei:Veis_4712

26. Beta-cystathionase, EC 4.4.1.8
   (2R)-2-azaniumyl-4-{[(2R)-2-azaniumyl-2-carboxylatoethyl]sulfanyl}butanoate + H2O => NH3 + Pyruvate + Homocysteine  (cytosol)
   Genes: hse:Hsero_2990

Subsystem: Cysteine and methionine metabolism